De Novo Triacylglycerol Biosynthesis TG(20:4(5Z,8Z,11Z,14Z)/22:5(4Z,7Z,10Z,13Z,16Z)/20:4(8Z,11Z,14Z,17Z)) (PW139684)

Organism: Mus musculus
Category: Metabolic
Propagated by homology from PW025786

Summary:
A triglyceride (TG, triacylglycerol, TAG, or triacylglyceride) is an ester derived from glycerol and three fatty acids. Triglycerides are the main constituents of body fat in humans and other animals, as well as vegetable fat. They are also present in the blood to enable the bidirectional transference of adipose fat and blood glucose from the liver, and are a major component of human skin oils. (Wikipedia) De novo biosynthesis of triglycerides is also known as the phosphatidic acid pathway, and it is mainly associated with the liver and adipose tissue. All membrane-localized enzymes are coloured dark green in the image. First, dihydroxyacetone phosphate (or glycerone phosphate) from glycolysis is used by the cytosolic enzyme glycerol-3-phosphate dehydrogenase [NAD(+)] to synthesize sn-glycerol 3-phosphate. Second, the mitochondrial outer membrane enzyme glycerol-3-phosphate acyltransferase esterifies an acyl-group to the sn-1 position of sn-glycerol 3-phosphate to form 1-acyl-sn-glycerol 3-phosphate (lysophosphatidic acid or LPA). The next three steps are localized to the endoplasmic reticulum membrane. The enzyme 1-acyl-sn-glycerol-3-phosphate acyltransferase converts LPA into phosphatidic acid (1,2-diacyl-sn-glycerol 3-phosphate) by esterifying an acyl-group to the sn-2 position of the glycerol backbone. Next, magnesium-dependent phosphatidate phosphatase catalyzes the conversion of phosphatidic acid into diacylglycerol. Last, the enzyme diacylglycerol O-acyltransferase synthesizes triacylglycerol from diacylglycerol and a fatty acyl-CoA.

Reactions among these elements:
1. Dihydroxyacetone phosphate + NADH => Glycerol 3-phosphate + NAD; catalysed by Glycerol-3-phosphate dehydrogenase [NAD(+)], cytoplasmic (Gpd1)
2. Arachidonyl-CoA + Glycerol 3-phosphate => Coenzyme A + LysoPA(20:4(5Z,8Z,11Z,14Z)/0:0); catalysed by Glycerol-3-phosphate acyltransferase (Gpam)
3. LysoPA(20:4(5Z,8Z,11Z,14Z)/0:0) + Osbondoyl-CoA => Coenzyme A + PA(20:4(5Z,8Z,11Z,14Z)/22:5(4Z,7Z,10Z,13Z,16Z)); catalysed by 1-Acyl-sn-glycerol-3-phosphate acyltransferase (Agpat2)
4. PA(20:4(5Z,8Z,11Z,14Z)/22:5(4Z,7Z,10Z,13Z,16Z)) + Water => DG(20:4(5Z,8Z,11Z,14Z)/22:5(4Z,7Z,10Z,13Z,16Z)/0:0) + Phosphate; catalysed by Phosphatidate phosphatase (Lpin1)
5. DG(20:4(5Z,8Z,11Z,14Z)/22:5(4Z,7Z,10Z,13Z,16Z)/0:0) + Eicosatetraenoyl-CoA => TG(20:4(5Z,8Z,11Z,14Z)/22:5(4Z,7Z,10Z,13Z,16Z)/20:4(8Z,11Z,14Z,17Z)) + Coenzyme A; catalysed by Diacylglycerol O-acyltransferase

Proteins:
Glycerol-3-phosphate dehydrogenase [NAD(+)], cytoplasmic (Gpd1, P13707); Glycerol-3-phosphate dehydrogenase [NAD(+)], cytoplasmic (Gpd1, Q5DTS5); Glycerol-3-phosphate acyltransferase; 1-acyl-sn-glycerol-3-phosphate acyltransferase

Genes in the diagram:
Gpam, Agpat1, Lpin1, Dgat1

Metabolites:
Arachidonyl-CoA; Coenzyme A; DG(20:4(5Z,8Z,11Z,14Z)/22:5(4Z,7Z,10Z,13Z,16Z)/0:0); Dihydroxyacetone phosphate; Eicosatetraenoyl-CoA; Glycerol 3-phosphate; Hydrogen Ion; LysoPA(20:4(5Z,8Z,11Z,14Z)/0:0); NAD; NADH; Osbondoyl-CoA; PA(20:4(5Z,8Z,11Z,14Z)/22:5(4Z,7Z,10Z,13Z,16Z)); Phosphate; TG(20:4(5Z,8Z,11Z,14Z)/22:5(4Z,7Z,10Z,13Z,16Z)/20:4(8Z,11Z,14Z,17Z)); Water